chlorophyll a biosynthesis I in an organism or community that the file does not name
Subsystem of ViNE_precursor (diCenzo-GC/ViNE_Reconstruction), a genome-scale metabolic model of an organism or community that the file does not name. It holds 7 reactions and 7 genes.

1. chlorophyll synthase (Leave_RXN1F-66_H)
   Leave_PROTON + Leave_PHYTYL-PYROPHOSPHATE + Leave_CHLOROPHYLLIDE-A <-> Leave_PPI + Leave_CHLOROPHYLL-A  (H)
   Genes: Leave_MtrunA17Chr7g0242831

2. chlorophyll synthase (Root_RXN1F-66_H)
   Root_PROTON + Root_PHYTYL-PYROPHOSPHATE + Root_CHLOROPHYLLIDE-A <-> Root_CHLOROPHYLL-A + Root_PPI  (H)
   Genes: Root_MtrunA17Chr7g0242831

3. chlorophyll synthase (NoduleI_RXN1F-66_H)
   NoduleI_PROTON + NoduleI_CHLOROPHYLLIDE-A + NoduleI_PHYTYL-PYROPHOSPHATE <-> NoduleI_PPI + NoduleI_CHLOROPHYLL-A  (H)
   Genes: NoduleI_MtrunA17Chr7g0242831

4. chlorophyll synthase (NoduleIId_RXN1F-66_H)
   NoduleIId_PROTON + NoduleIId_CHLOROPHYLLIDE-A + NoduleIId_PHYTYL-PYROPHOSPHATE <-> NoduleIId_PPI + NoduleIId_CHLOROPHYLL-A  (H)
   Genes: NoduleIId_MtrunA17Chr7g0242831

5. chlorophyll synthase (NoduleIIp_RXN1F-66_H)
   NoduleIIp_PROTON + NoduleIIp_CHLOROPHYLLIDE-A + NoduleIIp_PHYTYL-PYROPHOSPHATE <-> NoduleIIp_PPI + NoduleIIp_CHLOROPHYLL-A  (H)
   Genes: NoduleIIp_MtrunA17Chr7g0242831

6. chlorophyll synthase (NoduleIZ_RXN1F-66_H)
   NoduleIZ_PROTON + NoduleIZ_CHLOROPHYLLIDE-A + NoduleIZ_PHYTYL-PYROPHOSPHATE <-> NoduleIZ_PPI + NoduleIZ_CHLOROPHYLL-A  (H)
   Genes: NoduleIZ_MtrunA17Chr7g0242831

7. chlorophyll synthase (NoduleIII_RXN1F-66_H)
   NoduleIII_PROTON + NoduleIII_CHLOROPHYLLIDE-A + NoduleIII_PHYTYL-PYROPHOSPHATE <-> NoduleIII_PPI + NoduleIII_CHLOROPHYLL-A  (H)
   Genes: NoduleIII_MtrunA17Chr7g0242831